KBase model GCF_000010525.1: Citric Acid Cycle
Organism: Azorhizobium caulinodans ORS 571
3 reactions and 6 genes.
The model file names no subsystems; reactions are grouped by the subsystem or pathway that their identifiers have in BiGG, VMH, KEGG or MetaCyc, so a group may be only a fragment of its pathway.

- Fumarate + 2-Demethylmenaquinol 8 <-> Succinate + 2-Demethylmenaquinone 8 in the cytosol. fumarate reductase (EC 1.3.99.1), encoded by AZC_RS19295 or (AZC_RS19285 and AZC_RS19290 and AZC_RS10895) or (AZC_RS19300 and AZC_RS19295).
- Fumarate + Menaquinol 8 <-> Succinate + Menaquinone 8 in the cytosol. fumarate reductase (EC 1.3.99.1), encoded by AZC_RS19295 or (AZC_RS19285 and AZC_RS19290 and AZC_RS10895) or (AZC_RS19300 and AZC_RS19295).
- L-Malate + Menaquinone 8 -> Oxaloacetate + Menaquinol 8 in the cytosol. Malate dehydrogenase (menaquinone 8 as acceptor) (EC 1.1.99.16), encoded by AZC_RS09845.

Genes: AZC_RS19295, AZC_RS19285, AZC_RS19290, AZC_RS10895, AZC_RS19300, AZC_RS09845